# Biosynthesis of secondary metabolites - Arcticibacterium luteifluviistationis (part 3 of 3)
KEGG pathway als01110
Organism: Arcticibacterium luteifluviistationis (Prokaryotes > Bacteria > Bacteroidota > Arcticibacterium)
Derived from the reference map by orthology, which does not show that the pathway is active here.

Further reactions
- Phosphatidylserine <=> Phosphatidylethanolamine. Phosphatidylserine <=> Phosphatidylethanolamine + CO2 (R02055, EC 4.1.1.65). Catalysed by phosphatidylserine decarboxylase: DJ013_15825.
- Phosphatidate <=> CDP-diacylglycerol. CTP + Phosphatidate <=> Diphosphate + CDP-diacylglycerol (R01799, EC 2.7.7.41). Catalysed by phosphatidate cytidylyltransferase: DJ013_21435.
- Phosphatidate <=> 1-Acyl-sn-glycerol 3-phosphate. Phosphatidate + CoA <=> 1-Acyl-sn-glycerol 3-phosphate + Acyl-CoA (R02241, EC 2.3.1.51). Catalysed by 1-acyl-sn-glycerol-3-phosphate acyltransferase: DJ013_16330, DJ013_16935, DJ013_21820.
- 1,2-Diacyl-sn-glycerol <=> Phosphatidate. ATP + 1,2-Diacyl-sn-glycerol <=> ADP + Phosphatidate (R02240, EC 2.7.1.107). Catalysed by diacylglycerol kinase (ATP): DJ013_14330.
- ADP <=> ATP. ATP + NDP <=> ADP + Nucleoside triphosphate (R00331, EC 2.7.4.6). Catalysed by nucleoside-diphosphate kinase: DJ013_17240.
- L-Ornithine <=> L-Glutamate 5-semialdehyde. L-Ornithine + 2-Oxoglutarate <=> L-Glutamate 5-semialdehyde + L-Glutamate (R00667, EC 2.6.1.13). Catalysed by ornithine--oxo-acid transaminase: rocD (DJ013_06245).
- L-Glutamate 5-semialdehyde <=> L-Glutamyl 5-phosphate. L-Glutamate 5-semialdehyde + Orthophosphate + NADP+ <=> L-Glutamyl 5-phosphate + NADPH + H+ (R03313, EC 1.2.1.41). Catalysed by glutamate-5-semialdehyde dehydrogenase: DJ013_19150.
- N-Acetyl-L-glutamate 5-semialdehyde <=> N-Acetyl-L-glutamate 5-phosphate. N-Acetyl-L-glutamate 5-semialdehyde + Orthophosphate + NADP+ <=> N-Acetyl-L-glutamate 5-phosphate + NADPH + H+ (R03443, EC 1.2.1.38). Catalysed by N-acetyl-gamma-glutamyl-phosphate reductase: DJ013_17520.
- sn-Glycerol 3-phosphate <=> Glycerone phosphate. sn-Glycerol 3-phosphate + NAD+ <=> Glycerone phosphate + NADH + H+ (R00842, EC 1.1.1.94). Catalysed by glycerol-3-phosphate dehydrogenase (NAD(P)+): DJ013_14770.
- sn-Glycerol 3-phosphate <=> Glycerone phosphate. sn-Glycerol 3-phosphate + NADP+ <=> Glycerone phosphate + NADPH + H+ (R00844, EC 1.1.1.94). Catalysed by glycerol-3-phosphate dehydrogenase (NAD(P)+): DJ013_14770.
- sn-Glycerol 3-phosphate <=> Glycerone phosphate. sn-Glycerol 3-phosphate + FAD <=> Glycerone phosphate + FADH2 (R00848, EC 1.1.5.3). Catalysed by glycerol-3-phosphate dehydrogenase: DJ013_09065.
- sn-Glycerol 3-phosphate <=> 1-Acyl-sn-glycerol 3-phosphate. Acyl phosphate + sn-Glycerol 3-phosphate <=> 1-Acyl-sn-glycerol 3-phosphate + Orthophosphate (R12241, EC 2.3.1.275). Catalysed by acyl phosphate:glycerol-3-phosphate acyltransferase: plsY (DJ013_17315).
- D-Ribulose 5-phosphate <=> D-Xylulose 5-phosphate (R01529, EC 5.1.3.1). Catalysed by ribulose-phosphate 3-epimerase: DJ013_08625.
- 2-Polyprenyl-6-methoxy-1,4-benzoquinone <=> 2-Polyprenyl-3-methyl-6-methoxy-1,4-benzoquinone. 2-Polyprenyl-6-methoxy-1,4-benzoquinone + S-Adenosyl-L-methionine <=> 2-Polyprenyl-3-methyl-6-methoxy-1,4-benzoquinone + S-Adenosyl-L-homocysteine (R08774). Catalysed by demethylmenaquinone methyltransferase / 2-methoxy-6-polyprenyl-1,4-benzoquinol methylase: DJ013_15395.
- D-Fructose 6-phosphate <=> D-Fructose 1,6-bisphosphate. ATP + D-Fructose 6-phosphate <=> ADP + D-Fructose 1,6-bisphosphate (R00756, EC 2.7.1.11). Catalysed by 6-phosphofructokinase 1: pfkA (DJ013_06905).
- D-Fructose 1,6-bisphosphate <=> Glycerone phosphate + D-Glyceraldehyde 3-phosphate (R01068, EC 4.1.2.13). Catalysed by fructose-bisphosphate aldolase, class II: DJ013_06395.
- D-Glyceraldehyde 3-phosphate <=> Glycerone phosphate (R01015, EC 5.3.1.1). Catalysed by triosephosphate isomerase (TIM): DJ013_15620.
- D-Glyceraldehyde 3-phosphate <=> 3-Phospho-D-glyceroyl phosphate. D-Glyceraldehyde 3-phosphate + Orthophosphate + NAD+ <=> 3-Phospho-D-glyceroyl phosphate + NADH + H+ (R01061, EC 1.2.1.12). Catalysed by glyceraldehyde 3-phosphate dehydrogenase (phosphorylating): gap (DJ013_01175).
- D-Glyceraldehyde 3-phosphate + D-Fructose 6-phosphate <=> D-Erythrose 4-phosphate + D-Xylulose 5-phosphate. D-Fructose 6-phosphate + D-Glyceraldehyde 3-phosphate <=> D-Erythrose 4-phosphate + D-Xylulose 5-phosphate (R01067, EC 2.2.1.1). Catalysed by transketolase: DJ013_09725, DJ013_09730.
- D-Glyceraldehyde 3-phosphate + Sedoheptulose 7-phosphate <=> D-Xylulose 5-phosphate + D-Ribose 5-phosphate. Sedoheptulose 7-phosphate + D-Glyceraldehyde 3-phosphate <=> D-Ribose 5-phosphate + D-Xylulose 5-phosphate (R01641, EC 2.2.1.1). Catalysed by transketolase: DJ013_09725, DJ013_09730.
- D-Ribose 5-phosphate <=> 5-Phospho-alpha-D-ribose 1-diphosphate. ATP + D-Ribose 5-phosphate <=> AMP + 5-Phospho-alpha-D-ribose 1-diphosphate (R01049, EC 2.7.6.1). Catalysed by ribose-phosphate pyrophosphokinase: DJ013_05375.
- D-Ribose 5-phosphate <=> D-Ribulose 5-phosphate (R01056, EC 5.3.1.6). Catalysed by ribose 5-phosphate isomerase B: rpiB (DJ013_13510).
- D-Glyceraldehyde 3-phosphate + Sedoheptulose 7-phosphate <=> D-Erythrose 4-phosphate + D-Fructose 6-phosphate. Sedoheptulose 7-phosphate + D-Glyceraldehyde 3-phosphate <=> D-Erythrose 4-phosphate + D-Fructose 6-phosphate (R08575, EC 2.2.1.2). Catalysed by transaldolase: fsa (DJ013_03705), fsa (DJ013_05445).
- D-Fructose 6-phosphate <=> D-Fructose 1,6-bisphosphate. D-Fructose 1,6-bisphosphate + H2O <=> D-Fructose 6-phosphate + Orthophosphate (R00762, EC 3.1.3.11). Catalysed by fructose-1,6-bisphosphatase I: DJ013_09535.
- 2-Oxoadipate <=> Glutaryl-CoA. 2-Oxoadipate + CoA + NAD+ <=> Glutaryl-CoA + CO2 + NADH + H+ (R01933, EC 1.2.1.-). Catalysed by dihydrolipoyl dehydrogenase: lpdA; 2-oxoglutarate dehydrogenase E2 component (dihydrolipoamide succinyltransferase): DJ013_03180, DJ013_08165.
- Deacetylcephalosporin C <=> Cephalosporin C. Cephalosporin C + H2O <=> Deacetylcephalosporin C + Acetate (R03062, EC 3.1.1.41). Catalysed by cephalosporin-C deacetylase: DJ013_04215, DJ013_14650.
- Cephalosporin C <=> (7R)-7-(5-Carboxy-5-oxopentanoyl)aminocephalosporinate. Cephalosporin C + H2O + Oxygen <=> (7R)-7-(5-Carboxy-5-oxopentanoyl)aminocephalosporinate + Ammonia + Hydrogen peroxide (R07400, EC 1.4.3.3). Catalysed by D-amino-acid oxidase: DJ013_03550.
- Indole <=> L-Tryptophan. L-Serine + Indole <=> L-Tryptophan + H2O (R00674, EC 4.2.1.20). Catalysed by tryptophan synthase alpha chain: DJ013_19415; tryptophan synthase beta chain: trpB.
- L-Arginine <=> L-Citrulline. L-Arginine + H2O <=> L-Citrulline + Ammonia (R00552, EC 3.5.3.6). Catalysed by arginine deiminase: DJ013_00965.
- L-Arginine <=> Agmatine. L-Arginine <=> Agmatine + CO2 (R00566, EC 4.1.1.19). Catalysed by arginine decarboxylase: DJ013_08985.
- Agmatine <=> N-Carbamoylputrescine. Agmatine + H2O <=> N-Carbamoylputrescine + Ammonia (R01416, EC 3.5.3.12). Catalysed by agmatine deiminase: DJ013_10860.
- Agmatine <=> N1-[(S)-3-amino-3-carboxypropyl]agmatine. N1-[(S)-3-amino-3-carboxypropyl]agmatine + NADP+ + H2O <=> Agmatine + L-Aspartate 4-semialdehyde + NADPH + H+ (R13291, EC 1.5.1.55). Catalysed by carboxyaminopropylagmatine dehydrogenase: DJ013_11510.
- N1-[(S)-3-amino-3-carboxypropyl]agmatine <=> N1-(3-Aminopropyl)agmatine. N1-[(S)-3-amino-3-carboxypropyl]agmatine <=> N1-(3-Aminopropyl)agmatine + CO2 (R13284, EC 4.1.1.127). Catalysed by carboxyaminopropylagmatine decarboxylase: nspC (DJ013_11490).
- Prephenate <=> 3-(4-Hydroxyphenyl)pyruvate. Prephenate + NADP+ <=> 3-(4-Hydroxyphenyl)pyruvate + CO2 + NADPH + H+ (R01730, EC 1.3.1.13). Catalysed by prephenate dehydrogenase (NADP+): DJ013_09550.
- Isocitrate <=> Oxalosuccinate. Isocitrate + NADP+ <=> Oxalosuccinate + NADPH + H+ (R01899, EC 1.1.1.42). Catalysed by isocitrate dehydrogenase: DJ013_16370.
- Oxalosuccinate <=> 2-Oxoglutarate. Oxalosuccinate <=> 2-Oxoglutarate + CO2 (R00268, EC 1.1.1.42). Catalysed by isocitrate dehydrogenase: DJ013_16370.
- (S)-Malate <=> Oxaloacetate. (S)-Malate + Quinone <=> Oxaloacetate + Hydroquinone (R00361, EC 1.1.5.4). Catalysed by malate dehydrogenase (quinone): mqo (DJ013_19820).
- (S)-Malate <=> Fumarate. (S)-Malate <=> Fumarate + H2O (R01082, EC 4.2.1.2). Catalysed by fumarate hydratase, class II: fumC (DJ013_09625).
- D-Glucose 1-phosphate <=> ADP-glucose. ADP-glucose + H2O <=> AMP + D-Glucose 1-phosphate (R00951, EC 3.6.1.21). Catalysed by ADP-sugar diphosphatase: DJ013_08685.
- D-Glucose 1-phosphate <=> alpha-D-Glucose 6-phosphate (R00959, EC 5.4.2.2). Catalysed by phosphoglucomutase: DJ013_08010.
- alpha-D-Glucose 6-phosphate <=> beta-D-Glucose 6-phosphate (R02739, EC 5.3.1.9). Catalysed by glucose-6-phosphate isomerase: DJ013_03045.
- D-Glucono-1,5-lactone 6-phosphate <=> 6-Phospho-D-gluconate. D-Glucono-1,5-lactone 6-phosphate + H2O <=> 6-Phospho-D-gluconate (R02035, EC 3.1.1.31). Catalysed by 6-phosphogluconolactonase: DJ013_06365.
- 6-Phospho-D-gluconate <=> D-Ribulose 5-phosphate. 6-Phospho-D-gluconate + NADP+ <=> D-Ribulose 5-phosphate + CO2 + NADPH + H+ (R01528, EC 1.1.1.44). Catalysed by 6-phosphogluconate dehydrogenase: DJ013_10580.
- 6-Phospho-D-gluconate <=> D-Ribulose 5-phosphate. 6-Phospho-D-gluconate + NAD+ <=> D-Ribulose 5-phosphate + CO2 + NADH + H+ (R10221, EC 1.1.1.343). Catalysed by 6-phosphogluconate dehydrogenase: DJ013_10580.
- alpha-D-Glucose 6-phosphate <=> beta-D-Fructose 6-phosphate (R02740, EC 5.3.1.9). Catalysed by glucose-6-phosphate isomerase: DJ013_03045.
- alpha-D-Glucose 6-phosphate <=> D-Fructose 6-phosphate (R13199, EC 5.3.1.9). Catalysed by glucose-6-phosphate isomerase: DJ013_03045.
- D-Glucose 1-phosphate <=> D-Glucose 6-phosphate (R08639, EC 5.4.2.2). Catalysed by phosphoglucomutase: DJ013_08010.
- D-Glucose 6-phosphate <=> D-Glucose. ATP + D-Glucose <=> ADP + D-Glucose 6-phosphate (R00299, EC 2.7.1.2). Catalysed by glucokinase: DJ013_10155, DJ013_10215, DJ013_17005.
- D-Glucono-1,5-lactone <=> D-Gluconic acid. D-Glucono-1,5-lactone + H2O <=> D-Gluconic acid (R01519, EC 3.1.1.17). Catalysed by gluconolactonase: DJ013_07690, DJ013_15300.
- D-Glucose <=> D-Glucono-1,5-lactone. D-Glucose + Ubiquinone <=> D-Glucono-1,5-lactone + Ubiquinol (R06620, EC 1.1.5.2). Catalysed by quinoprotein glucose dehydrogenase: DJ013_09770, DJ013_11820, DJ013_14460, DJ013_16490.
- D-Glucose 6-phosphate <=> D-Fructose 6-phosphate (R00771, EC 5.3.1.9). Catalysed by glucose-6-phosphate isomerase: DJ013_03045.
- myo-Inositol <=> 2,4,6/3,5-Pentahydroxycyclohexanone. myo-Inositol + NAD+ <=> 2,4,6/3,5-Pentahydroxycyclohexanone + NADH + H+ (R01183, EC 1.1.1.18). Catalysed by myo-inositol 2-dehydrogenase / D-chiro-inositol 1-dehydrogenase: DJ013_10595.
- L-Homoserine <=> O-Succinyl-L-homoserine. Succinyl-CoA + L-Homoserine <=> CoA + O-Succinyl-L-homoserine (R01777, EC 2.3.1.46). Catalysed by homoserine O-acetyltransferase/O-succinyltransferase: metX (DJ013_21280).
- Succinate <=> Succinyl-CoA. ATP + Succinate + CoA <=> ADP + Orthophosphate + Succinyl-CoA (R00405, EC 6.2.1.5). Catalysed by succinyl-CoA synthetase alpha subunit: DJ013_12895; succinyl-CoA synthetase beta subunit: DJ013_09690.
- Succinate <=> Fumarate. Quinone + Succinate <=> Hydroquinone + Fumarate (R02164, EC 1.3.5.1). Catalysed by succinate dehydrogenase flavoprotein subunit: DJ013_15490; succinate dehydrogenase iron-sulfur subunit: DJ013_15495.
- L-Threonine <=> Glycine. L-Threonine <=> Glycine + Acetaldehyde (R00751, EC 4.1.2.48). Catalysed by threonine aldolase: DJ013_11635.
- L-Threonine <=> 2-Oxobutanoate. L-Threonine <=> 2-Oxobutanoate + Ammonia (R00996, EC 4.3.1.19). Catalysed by threonine dehydratase: DJ013_17680.
- Links Echinenone and 3'-Hydroxyechinenone. Echinenone + 2 Reduced ferredoxin + H+ + Oxygen <=> 3'-Hydroxyechinenone + 2 Oxidized ferredoxin + H2O (R07561, EC 1.14.15.24). Catalysed by beta-carotene 3-hydroxylase: DJ013_12920.
- Links 3'-Hydroxyechinenone and Adonixanthin. 3'-Hydroxyechinenone + 2 Reduced ferredoxin + H+ + Oxygen <=> Adonixanthin + 2 Oxidized ferredoxin + H2O (R07569, EC 1.14.15.24). Catalysed by beta-carotene 3-hydroxylase: DJ013_12920.
- Echinenone <=> 3-Hydroxyechinenone. Echinenone + 2 Reduced ferredoxin + H+ + Oxygen <=> 3-Hydroxyechinenone + 2 Oxidized ferredoxin + H2O (R07562, EC 1.14.15.24). Catalysed by beta-carotene 3-hydroxylase: DJ013_12920.
- 3-Hydroxyechinenone <=> Adonixanthin. 3-Hydroxyechinenone + 2 Reduced ferredoxin + H+ + Oxygen <=> Adonixanthin + 2 Oxidized ferredoxin + H2O (R07570, EC 1.14.15.24). Catalysed by beta-carotene 3-hydroxylase: DJ013_12920.
- Penicillin <=> 6-Aminopenicillanate. Penicillin + H2O <=> Carboxylate + 6-Aminopenicillanate (R02170, EC 3.5.1.11). Catalysed by penicillin G amidase: DJ013_05970, DJ013_19310.
- Fe-coproporphyrin III <=> Coproporphyrin III. Fe-coproporphyrin III + 2 H+ <=> Coproporphyrin III + Fe2+ (R11329, EC 4.99.1.9). Catalysed by protoporphyrin/coproporphyrin ferrochelatase: DJ013_06615.
- Aminofructose 6-phosphate <=> Iminoerythrose 4-phosphate. Aminofructose 6-phosphate + D-Ribose 5-phosphate <=> Iminoerythrose 4-phosphate + Sedoheptulose 7-phosphate (R06590, EC 2.2.1.1). Catalysed by transketolase: DJ013_09725, DJ013_09730.
- AMP <=> ADP. ATP + AMP <=> 2 ADP (R00127, EC 2.7.4.3). Catalysed by adenylate kinase: DJ013_21350.
- IMP <=> 1-(5'-Phosphoribosyl)-5-formamido-4-imidazolecarboxamide. IMP + H2O <=> 1-(5'-Phosphoribosyl)-5-formamido-4-imidazolecarboxamide (R01127, EC 3.5.4.10). Catalysed by phosphoribosylaminoimidazolecarboxamide formyltransferase / IMP cyclohydrolase: DJ013_17755.
- IMP <=> Xanthosine 5'-phosphate. IMP + NAD+ + H2O <=> Xanthosine 5'-phosphate + NADH + H+ (R01130, EC 1.1.1.205). Catalysed by IMP dehydrogenase: DJ013_06285.
- Xanthosine 5'-phosphate <=> Xanthine. Xanthosine 5'-phosphate + Diphosphate <=> Xanthine + 5-Phospho-alpha-D-ribose 1-diphosphate (R02142, EC 2.4.2.8). Catalysed by hypoxanthine phosphoribosyltransferase: hpt (DJ013_09300).
- Xanthosine 5'-phosphate <=> Xanthosine. Xanthosine 5'-phosphate + H2O <=> Xanthosine + Orthophosphate (R02719, EC 3.1.3.5). Catalysed by 5'/3'-nucleotidase: DJ013_01635.
- Xanthosine <=> Xanthine. Xanthosine + Orthophosphate <=> Xanthine + alpha-D-Ribose 1-phosphate (R02297, EC 2.4.2.1). Catalysed by purine-nucleoside phosphorylase: DJ013_13105; purine/pyrimidine-nucleoside phosphorylase: DJ013_06970.
- L-Asparagine <=> L-Aspartate. L-Asparagine + H2O <=> L-Aspartate + Ammonia (R00485, EC 3.5.1.1). Catalysed by L-asparaginase: DJ013_08410; L-asparaginase / beta-aspartyl-peptidase: DJ013_15450.
- Sulfate <=> Adenylyl sulfate. ATP + Sulfate <=> Diphosphate + Adenylyl sulfate (R00529, EC 2.7.7.4). Catalysed by sulfate adenylyltransferase subunit 1: DJ013_10620; sulfate adenylyltransferase subunit 2: DJ013_10625.
- L-Asparagine <=> L-Aspartate. ATP + L-Aspartate + L-Glutamine + H2O <=> AMP + Diphosphate + L-Asparagine + L-Glutamate (R00578, EC 6.3.5.4). Catalysed by asparagine synthase (glutamine-hydrolysing): DJ013_13935.
- N-Acetylornithine <=> L-Ornithine. N-Acetylornithine + H2O <=> Acetate + L-Ornithine (R00669, EC 3.5.1.16). Catalysed by acetylornithine deacetylase: DJ013_07195.
- Ethanol <=> Acetaldehyde. Ethanol + NADP+ <=> Acetaldehyde + NADPH + H+ (R00746, EC 1.1.1.2). Catalysed by alcohol dehydrogenase (NADP+): DJ013_09010.
- 5-Phosphoribosylamine <=> 5-Phospho-alpha-D-ribose 1-diphosphate. 5-Phosphoribosylamine + Diphosphate + L-Glutamate <=> L-Glutamine + 5-Phospho-alpha-D-ribose 1-diphosphate + H2O (R01072, EC 2.4.2.14). Catalysed by amidophosphoribosyltransferase: DJ013_06625.
- L-Leucine <=> 4-Methyl-2-oxopentanoate. L-Leucine + 2-Oxoglutarate <=> 4-Methyl-2-oxopentanoate + L-Glutamate (R01090, EC 2.6.1.42). Catalysed by branched-chain amino acid aminotransferase: DJ013_06125, DJ013_18760.
- Butanoyl-CoA <=> Crotonoyl-CoA. Butanoyl-CoA + NAD+ <=> Crotonoyl-CoA + NADH + H+ (R01171, EC 1.3.1.44). Catalysed by enoyl-[acyl-carrier protein] reductase / trans-2-enoyl-CoA reductase (NAD+): DJ013_04570.
- Butanoyl-CoA <=> Crotonoyl-CoA. Butanoyl-CoA + FAD <=> FADH2 + Crotonoyl-CoA (R01175, EC 1.3.3.6, 1.3.8.7). Catalysed by acyl-CoA oxidase: DJ013_21460; acyl-CoA dehydrogenase: DJ013_12825.
- alpha-D-Glucose <=> beta-D-Glucose (R01602, EC 5.1.3.3). Catalysed by aldose 1-epimerase: DJ013_00390, DJ013_03740, DJ013_05880.
- beta-D-Glucose <=> beta-D-Glucose 6-phosphate. ATP + beta-D-Glucose <=> ADP + beta-D-Glucose 6-phosphate (R01600, EC 2.7.1.2). Catalysed by glucokinase: DJ013_10155, DJ013_10215, DJ013_17005.
- beta-D-Glucose <=> beta-D-Glucose 6-phosphate. Polyphosphate + beta-D-Glucose <=> Polyphosphate + beta-D-Glucose 6-phosphate (R02187, EC 2.7.1.63). Catalysed by polyphosphate glucokinase: DJ013_10995.
- alpha-D-Glucose <=> alpha-D-Glucose 6-phosphate. ATP + alpha-D-Glucose <=> ADP + alpha-D-Glucose 6-phosphate (R01786, EC 2.7.1.2). Catalysed by glucokinase: DJ013_10155, DJ013_10215, DJ013_17005.
- alpha-D-Glucose <=> alpha-D-Glucose 6-phosphate. Polyphosphate + alpha-D-Glucose <=> Polyphosphate + alpha-D-Glucose 6-phosphate (R02189, EC 2.7.1.63). Catalysed by polyphosphate glucokinase: DJ013_10995.
- N-Acetylornithine <=> N-Acetyl-L-glutamate 5-semialdehyde. N-Acetylornithine + 2-Oxoglutarate <=> N-Acetyl-L-glutamate 5-semialdehyde + L-Glutamate (R02283, EC 2.6.1.11). Catalysed by acetylornithine/N-succinyldiaminopimelate aminotransferase: DJ013_17525.
- Prunasin <=> Mandelonitrile. Prunasin + H2O <=> Mandelonitrile + D-Glucose (R02558, EC 3.2.1.21). Catalysed by beta-glucosidase: DJ013_14660.
- Prunasin <=> Amygdalin. Prunasin + D-Glucose <=> Amygdalin + H2O (R02985, EC 3.2.1.21). Catalysed by beta-glucosidase: DJ013_14660.
- (S)-3-Hydroxybutanoyl-CoA <=> Crotonoyl-CoA. (S)-3-Hydroxybutanoyl-CoA <=> Crotonoyl-CoA + H2O (R03026, EC 4.2.1.150). Catalysed by short-chain-enoyl-CoA hydratase: DJ013_18805.
- (S)-2-Methylbutanoyl-CoA <=> 2-Methylbut-2-enoyl-CoA. (S)-2-Methylbutanoyl-CoA + Acceptor <=> 2-Methylbut-2-enoyl-CoA + Reduced acceptor (R03172, EC 1.3.8.7). Catalysed by acyl-CoA dehydrogenase: DJ013_12825.
- 5-Phosphoribosylamine <=> 5'-Phosphoribosylglycinamide. ATP + 5-Phosphoribosylamine + Glycine <=> ADP + Orthophosphate + 5'-Phosphoribosylglycinamide (R04144, EC 6.3.4.13). Catalysed by phosphoribosylamine---glycine ligase: DJ013_18950.
- 5'-Phosphoribosylglycinamide <=> 5'-Phosphoribosyl-N-formylglycinamide. 10-Formyltetrahydrofolate + 5'-Phosphoribosylglycinamide <=> Tetrahydrofolate + 5'-Phosphoribosyl-N-formylglycinamide (R04325, EC 2.1.2.2). Catalysed by phosphoribosylglycinamide formyltransferase 1: purN (DJ013_11675).
- 5'-Phosphoribosyl-N-formylglycinamide <=> 2-(Formamido)-N1-(5'-phosphoribosyl)acetamidine. ATP + 5'-Phosphoribosyl-N-formylglycinamide + L-Glutamine + H2O <=> ADP + Orthophosphate + 2-(Formamido)-N1-(5'-phosphoribosyl)acetamidine + L-Glutamate (R04463, EC 6.3.5.3). Catalysed by phosphoribosylformylglycinamidine synthase: DJ013_12560.
- 2-(Formamido)-N1-(5'-phosphoribosyl)acetamidine <=> Aminoimidazole ribotide. ATP + 2-(Formamido)-N1-(5'-phosphoribosyl)acetamidine <=> ADP + Orthophosphate + Aminoimidazole ribotide (R04208, EC 6.3.3.1). Catalysed by phosphoribosylformylglycinamidine cyclo-ligase: DJ013_14325.
- Aminoimidazole ribotide <=> 5-Carboxyamino-1-(5-phospho-D-ribosyl)imidazole. ATP + Aminoimidazole ribotide + HCO3- <=> ADP + Orthophosphate + 5-Carboxyamino-1-(5-phospho-D-ribosyl)imidazole (R07404, EC 6.3.4.18). Catalysed by 5-(carboxyamino)imidazole ribonucleotide synthase: DJ013_01080.
- 5-Carboxyamino-1-(5-phospho-D-ribosyl)imidazole <=> 1-(5-Phospho-D-ribosyl)-5-amino-4-imidazolecarboxylate (R07405, EC 5.4.99.18). Catalysed by 5-(carboxyamino)imidazole ribonucleotide mutase: purE (DJ013_01075).
- 1-(5-Phospho-D-ribosyl)-5-amino-4-imidazolecarboxylate <=> 1-(5'-Phosphoribosyl)-5-amino-4-(N-succinocarboxamide)-imidazole. ATP + 1-(5-Phospho-D-ribosyl)-5-amino-4-imidazolecarboxylate + L-Aspartate <=> ADP + Orthophosphate + 1-(5'-Phosphoribosyl)-5-amino-4-(N-succinocarboxamide)-imidazole (R04591, EC 6.3.2.6). Catalysed by phosphoribosylaminoimidazole-succinocarboxamide synthase: DJ013_03010.
- 1-(5'-Phosphoribosyl)-5-amino-4-(N-succinocarboxamide)-imidazole <=> 1-(5'-Phosphoribosyl)-5-amino-4-imidazolecarboxamide. 1-(5'-Phosphoribosyl)-5-amino-4-(N-succinocarboxamide)-imidazole <=> Fumarate + 1-(5'-Phosphoribosyl)-5-amino-4-imidazolecarboxamide (R04559, EC 4.3.2.2). Catalysed by adenylosuccinate lyase: DJ013_17865.
- 1-(5'-Phosphoribosyl)-5-amino-4-imidazolecarboxamide <=> 1-(5'-Phosphoribosyl)-5-formamido-4-imidazolecarboxamide. 10-Formyltetrahydrofolate + 1-(5'-Phosphoribosyl)-5-amino-4-imidazolecarboxamide <=> Tetrahydrofolate + 1-(5'-Phosphoribosyl)-5-formamido-4-imidazolecarboxamide (R04560, EC 2.1.2.3). Catalysed by phosphoribosylaminoimidazolecarboxamide formyltransferase / IMP cyclohydrolase: DJ013_17755.
- 2-Octaprenyl-6-methoxy-1,4-benzoquinone <=> 2-Octaprenyl-3-methyl-6-methoxy-1,4-benzoquinone. 2-Octaprenyl-6-methoxy-1,4-benzoquinone + S-Adenosyl-L-methionine <=> 2-Octaprenyl-3-methyl-6-methoxy-1,4-benzoquinone + S-Adenosyl-L-homocysteine (R04990). Catalysed by demethylmenaquinone methyltransferase / 2-methoxy-6-polyprenyl-1,4-benzoquinol methylase: DJ013_15395.
- UDP-glucose <=> Amylose. UDP-glucose + Amylose <=> UDP + Amylose (R00292, EC 2.4.1.11). Catalysed by glycogen synthase: DJ013_17310.
- D-Fructose <=> D-Fructose 6-phosphate. ATP + D-Fructose <=> ADP + D-Fructose 6-phosphate (R00760, EC 2.7.1.4). Catalysed by fructokinase: DJ013_12760.
- Sucrose <=> D-Fructose. Sucrose + H2O <=> D-Fructose + D-Glucose (R00801, EC 3.2.1.20). Catalysed by alpha-glucosidase: DJ013_02315, DJ013_05485.
- UDP-glucose <=> alpha,alpha'-Trehalose 6-phosphate. UDP-glucose + alpha-D-Glucose 6-phosphate <=> UDP + alpha,alpha'-Trehalose 6-phosphate (R02737, EC 2.4.1.15). Catalysed by trehalose 6-phosphate synthase/phosphatase: DJ013_01955.
- alpha,alpha'-Trehalose 6-phosphate <=> alpha,alpha-Trehalose. alpha,alpha'-Trehalose 6-phosphate + H2O <=> alpha,alpha-Trehalose + Orthophosphate (R02778, EC 3.1.3.12). Catalysed by trehalose 6-phosphate synthase/phosphatase: DJ013_01955.
- Prephytoene diphosphate <=> all-trans-Phytoene + Diphosphate (R07270, EC 2.5.1.32). Catalysed by 15-cis-phytoene synthase: DJ013_12910.
- Enzyme N6-(dihydrolipoyl)lysine + NAD+ <=> Enzyme N6-(lipoyl)lysine + NADH + H+ (R07618, EC 1.8.1.4). Catalysed by dihydrolipoyl dehydrogenase: lpdA.

Other genes on the map
- plsX (DJ013_13970): phosphate acyltransferase PlsX [K03621; EC 2.3.1.274]
- DJ013_00080: acyltransferase [K12251; EC 3.5.1.53]
- DJ013_09090: RNA-binding protein [K21162]
- DJ013_09440: RNA-binding protein [K21162]
- DJ013_11970: RNA-binding protein [K21162]
- DJ013_14720: RNA-binding protein [K21162]
- DJ013_14745: hypothetical protein [K21162]
- DJ013_17925: RNA-binding protein [K21162]
- DJ013_21925: RNA-binding protein [K21162]

Modules complete in this genome
- Valine/isoleucine biosynthesis, pyruvate => valine / 2-oxobutanoate => isoleucine (M00019)
- Tryptophan biosynthesis, chorismate => tryptophan (M00023)
- C10-C20 isoprenoid biosynthesis, bacteria (M00364)
- Histidine biosynthesis, PRPP => histidine (M00026)
- Threonine biosynthesis, aspartate => homoserine => threonine (M00018)
- Heme biosynthesis, plants and bacteria, glutamate => heme (M00121)
- C5 isoprenoid biosynthesis, non-mevalonate pathway (M00096)
- Lycopene biosynthesis, geranylgeranyl-PP => lycopene (M00097)
- Leucine biosynthesis, 2-oxoisovalerate => 2-oxoisocaproate (M00432)
- dTDP-L-Rha biosynthesis, Glc-1P => dTDP-L-Rha (M00793)

Related pathways
- Glycolysis / Gluconeogenesis; Citrate cycle (TCA cycle); Pentose phosphate pathway; Ascorbate and aldarate metabolism; Ubiquinone and other terpenoid-quinone biosynthesis; Arginine biosynthesis; Purine metabolism; Alanine, aspartate and glutamate metabolism; Glycine, serine and threonine metabolism; Monobactam biosynthesis; Cysteine and methionine metabolism; Valine, leucine and isoleucine degradation; Valine, leucine and isoleucine biosynthesis; Lysine biosynthesis; Penicillin and cephalosporin biosynthesis; Carbapenem biosynthesis; Histidine metabolism; Tryptophan metabolism; Phenylalanine, tyrosine and tryptophan biosynthesis; Novobiocin biosynthesis; Phosphonate and phosphinate metabolism; Cyanoamino acid metabolism; Starch and sucrose metabolism; Streptomycin biosynthesis; Polyketide sugar unit biosynthesis; Acarbose and validamycin biosynthesis; Glycerophospholipid metabolism; alpha-Linolenic acid metabolism; Glyoxylate and dicarboxylate metabolism; Butanoate metabolism; Riboflavin metabolism; Pantothenate and CoA biosynthesis; Porphyrin metabolism; Terpenoid backbone biosynthesis; Carotenoid biosynthesis; Biosynthesis of various plant secondary metabolites
